# Nucleotide metabolism - Staphylococcus aureus subsp. aureus SA268 (CA-MRSA)
KEGG pathway saug01232
Organism: Staphylococcus aureus subsp. aureus SA268 (CA-MRSA) (Prokaryotes > Bacteria > Bacilli > Staphylococcus)
Genes are placed on KEGG's reference pathway by orthology. The organism may not use every step.
Class: Pathway map

## Deoxyribonucleotide biosynthesis, ADP/GDP/CDP/UDP => dATP/dGTP/dCTP/dUTP (module M00053, complete in this genome)
(1) ADP => dADP. dADP + Thioredoxin disulfide + H2O <=> Thioredoxin + ADP (R02017, EC 1.17.4.1). Catalysed by ribonucleoside-diphosphate reductase alpha chain: SA268_0683; ribonucleoside-diphosphate reductase beta chain: rir2 (SA268_0684).
(2) dADP <=> dATP. ATP + dADP <=> ADP + dATP (R01137, EC 2.7.4.6). Catalysed by nucleoside-diphosphate kinase: ndk (SA268_1362).
(3) New starting compound: GDP => dGDP. dGDP + Thioredoxin disulfide + H2O <=> GDP + Thioredoxin (R02019, EC 1.17.4.1). Catalysed by ribonucleoside-diphosphate reductase alpha chain: SA268_0683; ribonucleoside-diphosphate reductase beta chain: rir2.
(4) dGDP <=> dGTP. ATP + dGDP <=> ADP + dGTP (R01857, EC 2.7.4.6). Catalysed by nucleoside-diphosphate kinase: ndk.
(5) New starting compound: CDP => dCDP. dCDP + Thioredoxin disulfide + H2O <=> Thioredoxin + CDP (R02024, EC 1.17.4.1). Catalysed by ribonucleoside-diphosphate reductase alpha chain: SA268_0683; ribonucleoside-diphosphate reductase beta chain: rir2.
(6) dCDP <=> dCTP. ATP + dCDP <=> ADP + dCTP (R02326, EC 2.7.4.6). Catalysed by nucleoside-diphosphate kinase: ndk.
(7) New starting compound: UDP <=> dUDP. dUDP + Thioredoxin disulfide + H2O <=> Thioredoxin + UDP (R02018, EC 1.17.4.1). Catalysed by ribonucleoside-diphosphate reductase alpha chain: SA268_0683; ribonucleoside-diphosphate reductase beta chain: rir2.
(8) dUDP <=> dUTP. ATP + dUDP <=> ADP + dUTP (R02331, EC 2.7.4.6). Catalysed by nucleoside-diphosphate kinase: ndk.

## Guanine ribonucleotide biosynthesis, IMP => GDP,GTP (module M00050, complete in this genome)
(1) IMP => Xanthosine 5'-phosphate. IMP + NAD+ + H2O <=> Xanthosine 5'-phosphate + NADH + H+ (R01130, EC 1.1.1.205). Catalysed by IMP dehydrogenase: guaB (SA268_0360).
(2) Xanthosine 5'-phosphate => GMP. ATP + Xanthosine 5'-phosphate + Ammonia <=> AMP + Diphosphate + GMP (R01230, EC 6.3.5.2). Catalysed by GMP synthase (glutamine-hydrolysing): guaA (SA268_0361). Alternatively: ATP + Xanthosine 5'-phosphate + L-Glutamine + H2O <=> AMP + Diphosphate + GMP + L-Glutamate (R01231, EC 6.3.5.2). Catalysed by GMP synthase (glutamine-hydrolysing): guaA.
(3) GMP <=> GDP. ATP + GMP <=> ADP + GDP (R00332, EC 2.7.4.8). Catalysed by guanylate kinase: gmk (SA268_1101).
(4) GDP <=> GTP. ATP + GDP <=> ADP + GTP (R00330, EC 2.7.4.6). Catalysed by nucleoside-diphosphate kinase: ndk.

## Pyrimidine ribonucleotide biosynthesis, UMP => UDP/UTP,CDP/CTP (module M00052, complete in this genome)
(1) UMP <=> UDP. ATP + UMP <=> ADP + UDP (R00158, EC 2.7.4.22). Catalysed by uridylate kinase: pyrH (SA268_1150).
(2) UDP <=> UTP. ATP + UDP <=> ADP + UTP (R00156, EC 2.7.4.6). Catalysed by nucleoside-diphosphate kinase: ndk.
(3) UTP => CTP. ATP + UTP + Ammonia <=> ADP + Orthophosphate + CTP (R00571, EC 6.3.4.2). Catalysed by CTP synthase: pyrG (SA268_2040). Alternatively: ATP + UTP + L-Glutamine + H2O <=> ADP + Orthophosphate + CTP + L-Glutamate (R00573, EC 6.3.4.2). Catalysed by CTP synthase: pyrG.
(4) CTP <=> CDP. ATP + CDP <=> ADP + CTP (R00570, EC 2.7.4.6). Catalysed by nucleoside-diphosphate kinase: ndk.

## Adenine ribonucleotide biosynthesis, IMP => ADP,ATP (module M00049, complete in this genome)
(1) IMP => N6-(1,2-Dicarboxyethyl)-AMP. GTP + IMP + L-Aspartate <=> GDP + Orthophosphate + N6-(1,2-Dicarboxyethyl)-AMP (R01135, EC 6.3.4.4). Catalysed by adenylosuccinate synthase: purA (SA268_0018).
(2) N6-(1,2-Dicarboxyethyl)-AMP => AMP. N6-(1,2-Dicarboxyethyl)-AMP <=> Fumarate + AMP (R01083, EC 4.3.2.2). Catalysed by adenylosuccinate lyase: purB (SA268_1905).
(3) AMP <=> ADP. ATP + AMP <=> 2 ADP (R00127, EC 2.7.4.3). Catalysed by adenylate kinase: adk (SA268_2131).
(4) ADP <=> ATP. ATP + NDP <=> ADP + Nucleoside triphosphate (R00331, EC 2.7.4.6). Catalysed by nucleoside-diphosphate kinase: ndk.

## Pyrimidine deoxyribonucleotide biosynthesis, UDP => dTTP (module M00938, partly present)
(1) UDP <=> dUDP. Reaction R02018 (SA268_0683, rir2), as in step 7 of module M00053.
(2) dUDP <=> dUTP. Reaction R02331 (ndk), as in step 8 of module M00053.
(3) dUTP => dUMP. Reaction R02100. No gene is listed for this step.
(4) dUMP => dTMP. dUMP + 5,10-Methylenetetrahydrofolate <=> Dihydrofolate + dTMP (R02101, EC 2.1.1.45). Catalysed by thymidylate synthase: thyA (SA268_1322).
(5) dTMP => dTDP. ATP + dTMP <=> ADP + dTDP (R02094, EC 2.7.4.9). Catalysed by dTMP kinase: tmk (SA268_0433).
(6) dTDP <=> dTTP. ATP + dTDP <=> ADP + dTTP (R02093, EC 2.7.4.6). Catalysed by nucleoside-diphosphate kinase: ndk.

## Further reactions
- Adenosine => Inosine. Adenosine + H2O <=> Inosine + Ammonia (R01560, EC 3.5.4.4). Catalysed by purine-nucleoside/S-methyl-5'-thioadenosine phosphorylase / adenosine deaminase: SA268_1077.
- Inosine <=> Hypoxanthine. Inosine + Orthophosphate <=> Hypoxanthine + alpha-D-Ribose 1-phosphate (R01863, EC 2.4.2.1). Catalysed by purine-nucleoside phosphorylase: deoD1 (SA268_0115), deoD2 (SA268_2052); purine-nucleoside/S-methyl-5'-thioadenosine phosphorylase / adenosine deaminase: SA268_1077.
- Guanosine <=> Guanine. Guanosine + Orthophosphate <=> Guanine + alpha-D-Ribose 1-phosphate (R02147, EC 2.4.2.1). Catalysed by purine-nucleoside phosphorylase: deoD1, deoD2; purine-nucleoside/S-methyl-5'-thioadenosine phosphorylase / adenosine deaminase: SA268_1077.
- Adenine <=> AMP. AMP + Diphosphate <=> Adenine + 5-Phospho-alpha-D-ribose 1-diphosphate (R00190, EC 2.4.2.7). Catalysed by adenine phosphoribosyltransferase: apt (SA268_1591).
- Hypoxanthine => IMP. IMP + Diphosphate <=> Hypoxanthine + 5-Phospho-alpha-D-ribose 1-diphosphate (R01132, EC 2.4.2.8). Catalysed by hypoxanthine phosphoribosyltransferase: hpt (SA268_0462).
- GMP => IMP. IMP + Ammonia + NADP+ <=> GMP + NADPH + H+ (R01134, EC 1.7.1.7). Catalysed by GMP reductase: SA268_1236.
- Deoxyguanosine => dGMP. ATP + Deoxyguanosine <=> ADP + dGMP (R01967, EC 2.7.1.113). Catalysed by deoxyguanosine kinase: SA268_0510.
- Deoxyguanosine <=> Guanine. Deoxyguanosine + Orthophosphate <=> Guanine + 2-Deoxy-D-ribose 1-phosphate (R01969, EC 2.4.2.1). Catalysed by purine-nucleoside phosphorylase: deoD1, deoD2.
- Guanine => GMP. GMP + Diphosphate <=> Guanine + 5-Phospho-alpha-D-ribose 1-diphosphate (R01229, EC 2.4.2.22, 2.4.2.8). Catalysed by hypoxanthine phosphoribosyltransferase: hpt; xanthine phosphoribosyltransferase: xpt (SA268_0358).
- dGMP <=> dGDP. ATP + dGMP <=> ADP + dGDP (R02090, EC 2.7.4.8). Catalysed by guanylate kinase: gmk.
- Uracil => UMP. UMP + Diphosphate <=> Uracil + 5-Phospho-alpha-D-ribose 1-diphosphate (R00966, EC 2.4.2.9). Catalysed by uracil phosphoribosyltransferase: upp (SA268_2025); pyrimidine operon attenuation protein / uracil phosphoribosyltransferase: pyrR (SA268_1089).
- Uridine => UMP. ATP + Uridine <=> ADP + UMP (R00964, EC 2.7.1.48). Catalysed by uridine kinase: udk (SA268_1568).
- Uridine => UMP. GTP + Uridine <=> GDP + UMP (R00968, EC 2.7.1.48). Catalysed by uridine kinase: udk.
- Uridine <=> Uracil. Uridine + Orthophosphate <=> Uracil + alpha-D-Ribose 1-phosphate (R01876, EC 2.4.2.2). Catalysed by pyrimidine-nucleoside phosphorylase: pyn (SA268_2049).
- Cytidine => CMP. ATP + Cytidine <=> ADP + CMP (R00513, EC 2.7.1.48). Catalysed by uridine kinase: udk.
- CMP <=> CDP. ATP + CMP <=> ADP + CDP (R00512, EC 2.7.4.25). Catalysed by CMP/dCMP kinase: cmk (SA268_1370).
- Cytidine => CMP. GTP + Cytidine <=> GDP + CMP (R00517, EC 2.7.1.48). Catalysed by uridine kinase: udk.
- Cytidine => Uridine. Cytidine + H2O <=> Uridine + Ammonia (R01878, EC 3.5.4.5). Catalysed by cytidine deaminase: cdd (SA268_1526).
- Cytidine <=> Cytosine. Cytidine + Orthophosphate <=> Cytosine + alpha-D-Ribose 1-phosphate (R02296, EC 2.4.2.2). Catalysed by pyrimidine-nucleoside phosphorylase: pyn.
- dCMP => dUMP. dCMP + H2O <=> dUMP + Ammonia (R01663, EC 3.5.4.12). Catalysed by dCMP deaminase: SA268_1546.
- dUMP => dUDP. ATP + dUMP <=> ADP + dUDP (R02098, EC 2.7.4.9). Catalysed by dTMP kinase: tmk.
- Deoxyuridine => dUMP. ATP + Deoxyuridine <=> ADP + dUMP (R02099, EC 2.7.1.21). Catalysed by thymidine kinase: SA268_2032.
- Deoxycytidine => dCMP. ATP + Deoxycytidine <=> ADP + dCMP (R01666, EC 2.7.1.74). Catalysed by deoxyadenosine/deoxycytidine kinase: SA268_0509.
- dCMP <=> dCDP. ATP + dCMP <=> ADP + dCDP (R01665, EC 2.7.4.25). Catalysed by CMP/dCMP kinase: cmk.
- Deoxycytidine => Deoxyuridine. Deoxycytidine + H2O <=> Deoxyuridine + Ammonia (R02485, EC 3.5.4.5). Catalysed by cytidine deaminase: cdd.
- Thymidine => dTMP. ATP + Thymidine <=> ADP + dTMP (R01567, EC 2.7.1.21). Catalysed by thymidine kinase: SA268_2032.
- Thymidine <=> Thymine. Thymidine + Orthophosphate <=> Thymine + 2-Deoxy-D-ribose 1-phosphate (R01570, EC 2.4.2.2). Catalysed by pyrimidine-nucleoside phosphorylase: pyn.
- Adenosine <=> Adenine. Adenosine + Orthophosphate <=> Adenine + alpha-D-Ribose 1-phosphate (R01561, EC 2.4.2.1). Catalysed by purine-nucleoside phosphorylase: deoD1, deoD2; purine-nucleoside/S-methyl-5'-thioadenosine phosphorylase / adenosine deaminase: SA268_1077.
- Xanthine => Xanthosine 5'-phosphate. Xanthosine 5'-phosphate + Diphosphate <=> Xanthine + 5-Phospho-alpha-D-ribose 1-diphosphate (R02142, EC 2.4.2.22, 2.4.2.8). Catalysed by hypoxanthine phosphoribosyltransferase: hpt; xanthine phosphoribosyltransferase: xpt.
- Xanthosine <=> Xanthine. Xanthosine + Orthophosphate <=> Xanthine + alpha-D-Ribose 1-phosphate (R02297, EC 2.4.2.1). Catalysed by purine-nucleoside phosphorylase: deoD1, deoD2.
- ATP => dATP. ATP + Formate <=> dATP + CO2 + H2O (R11634, EC 1.1.98.6). Catalysed by ribonucleoside-triphosphate reductase (formate): nrdD (SA268_2553).
- GTP => dGTP. GTP + Formate <=> dGTP + CO2 + H2O (R11633, EC 1.1.98.6). Catalysed by ribonucleoside-triphosphate reductase (formate): nrdD.
- UTP => dUTP. UTP + Formate <=> dUTP + CO2 + H2O (R11635, EC 1.1.98.6). Catalysed by ribonucleoside-triphosphate reductase (formate): nrdD.
- CTP => dCTP. CTP + Formate <=> dCTP + CO2 + H2O (R11636, EC 1.1.98.6). Catalysed by ribonucleoside-triphosphate reductase (formate): nrdD.
- XTP => Xanthosine 5'-phosphate. XTP + H2O <=> Xanthosine 5'-phosphate + Diphosphate (R02720, EC 3.6.1.66). Catalysed by XTP/dITP diphosphohydrolase: SA268_1040.
- dIDP <=> dITP. ATP + dIDP <=> ADP + dITP (R03530, EC 2.7.4.6). Catalysed by nucleoside-diphosphate kinase: ndk.
- dITP => 2'-Deoxyinosine 5'-phosphate. dITP + H2O <=> 2'-Deoxyinosine 5'-phosphate + Diphosphate (R03531, EC 3.6.1.66). Catalysed by XTP/dITP diphosphohydrolase: SA268_1040.
- Deoxyinosine <=> Hypoxanthine. Deoxyinosine + Orthophosphate <=> Hypoxanthine + 2-Deoxy-D-ribose 1-phosphate (R02748, EC 2.4.2.1). Catalysed by purine-nucleoside phosphorylase: deoD1, deoD2.
- IDP <=> ITP. ATP + IDP <=> ADP + ITP (R00722, EC 2.7.4.6). Catalysed by nucleoside-diphosphate kinase: ndk.
- dAMP <=> dADP. ATP + dAMP <=> ADP + dADP (R01547, EC 2.7.4.3). Catalysed by adenylate kinase: adk.
- Deoxyadenosine => dAMP. ATP + Deoxyadenosine <=> ADP + dAMP (R02089, EC 2.7.1.76). Catalysed by deoxyadenosine/deoxycytidine kinase: SA268_0509.
- Deoxyadenosine <=> Adenine. Deoxyadenosine + Orthophosphate <=> Adenine + 2-Deoxy-D-ribose 1-phosphate (R02557, EC 2.4.2.1). Catalysed by purine-nucleoside phosphorylase: deoD1, deoD2.

## Modules complete in this genome
- Adenine ribonucleotide biosynthesis, IMP => ADP,ATP (M00049)
- Guanine ribonucleotide biosynthesis, IMP => GDP,GTP (M00050)
- Pyrimidine ribonucleotide biosynthesis, UMP => UDP/UTP,CDP/CTP (M00052)
- Deoxyribonucleotide biosynthesis, ADP/GDP/CDP/UDP => dATP/dGTP/dCTP/dUTP (M00053)
